One subsystem of 341220.0 (lanl/friendlyNets), a genome-scale metabolic model of Lactonifactor longoviformis: 53 reactions and 42 genes.
The model file names no subsystems; reactions are grouped by the subsystem or pathway that their identifiers have in BiGG, VMH, KEGG or MetaCyc, so a group may be only a fragment of its pathway.

- ATP + CMP + H+ ⇌ ADP + CDP in the cytosol. ATP:CMP phosphotransferase (EC 2.7.4.14, 2.7.4.25), encoded by WP_072853865.1 or WP_072850872.1 or WP_072854464.1 or WP_072852883.1.
- CDP + trdrd → H2O + dCDP + trdox in the cytosol. 2'-Deoxycytidine diphosphate:oxidized-thioredoxin 2'-oxidoreductase (EC 1.17.4.1), encoded by WP_072852268.1 or WP_072852266.1.
- dCMP + ATP + H+ ⇌ dCDP + ADP in the cytosol. ATP:dCMP phosphotransferase (EC 2.7.4.14, 2.7.4.25), encoded by WP_072853865.1 or WP_072850872.1 or WP_072854464.1 or WP_072852883.1.
- dCTP + Cytidine ⇌ CMP + H+ + dCDP in the cytosol. dCTP:cytidine 5'-phosphotransferase (EC 2.7.1.48), encoded by WP_072848111.1.
- Uridine + dCTP ⇌ H+ + UMP + dCDP in the cytosol. dCTP:uridine 5'-phosphotransferase (EC 2.7.1.48), encoded by WP_072848111.1.
- dATP + Uridine ⇌ dADP + H+ + UMP in the cytosol. dATP:uridine 5'-phosphotransferase (EC 2.7.1.48), encoded by WP_072848111.1.
- H2O + UMP → Phosphate + Uridine in the cytosol. Uridine 5'-monophosphate phosphohydrolase (EC 3.1.3.5), encoded by WP_072854888.1.
- Uridine + TTP → H+ + UMP + dTDP in the cytosol. dTTP:uridine 5'-phosphotransferase (EC 2.7.1.48), encoded by WP_072848111.1.
- dGTP + Uridine ⇌ H+ + UMP + dGDP in the cytosol. dGTP:uridine 5'-phosphotransferase (EC 2.7.1.48), encoded by WP_072848111.1.
- ATP + H+ + UMP ⇌ ADP + UDP in the cytosol. ATP:UMP phosphotransferase (EC 2.7.4.14, 2.7.4.22, 2.7.4.4), encoded by WP_072848374.1.
- Uridine + dUTP ⇌ H+ + UMP + dUDP in the cytosol. dUTP:uridine 5'-phosphotransferase (EC 2.7.1.48), encoded by WP_072848111.1.
- dUTP + Cytidine ⇌ dUDP + CMP + H+ in the cytosol. dUTP:cytidine 5'-phosphotransferase (EC 2.7.1.48), encoded by WP_072848111.1.
- dGTP + Cytidine ⇌ CMP + H+ + dGDP in the cytosol. dGTP:cytidine 5'-phosphotransferase (EC 2.7.1.48), encoded by WP_072848111.1.
- ATP + dTDP → ADP + TTP in the cytosol. ATP:dTDP phosphotransferase (EC 2.7.4.6), no gene assigned.
- TTP + Cytidine → CMP + H+ + dTDP in the cytosol. dTTP:cytidine 5'-phosphotransferase (EC 2.7.1.48), encoded by WP_072848111.1.
- UTP + Uridine → UDP + H+ + UMP in the cytosol. UTP:uridine 5'-phosphotransferase (EC 2.7.1.48), encoded by WP_072848111.1.
- Phosphate + Uridine ⇌ Uracil + Ribose 1-phosphate in the cytosol. Uridine:phosphate alpha-D-ribosyltransferase (EC 2.4.2.2, 2.4.2.3), encoded by WP_072849315.1 or WP_072854165.1 or WP_072850529.1 or WP_072849716.1 or WP_072849009.1 or WP_072854452.1.
- Uracil + PRPP → PPi + H+ + UMP in the cytosol. UMP:diphosphate phospho-alpha-D-ribosyltransferase (EC 2.4.2.9), encoded by WP_072851667.1.
- Phosphate + Deoxyuridine ⇌ Uracil + deoxyribose-1-phosphate in the cytosol. deoxyuridine:orthophosphate 2-deoxy-D-ribosyltransferase (EC 2.4.2.1, 2.4.2.23, 2.4.2.3), encoded by WP_072849315.1 or WP_242946724.1 or WP_072852201.1 or WP_072849001.1.
- Thymidine + Phosphate ⇌ Thymine + deoxyribose-1-phosphate in the cytosol. thymidine:phosphate deoxy-alpha-D-ribosyltransferase (EC 2.4.2.2, 2.4.2.4), encoded by WP_072849315.1.
- Phosphate + Cytidine ⇌ Cytosine + Ribose 1-phosphate in the cytosol. Cytidine:orthophosphate alpha-D-ribosyltransferase (EC 2.4.2.2), encoded by WP_072849315.1.
- Cytosine + H2O + H+ → Uracil + NH3 in the cytosol. Cytosine aminohydrolase (EC 3.5.4.1), encoded by WP_207650967.1.
- dATP + Cytidine ⇌ CMP + H+ + dADP in the cytosol. dATP:cytidine 5'-phosphotransferase (EC 2.7.1.48), encoded by WP_072848111.1.
- NADPH + H+ + trdox ⇌ NADP + trdrd in the cytosol. NADPH:oxidized-thioredoxin oxidoreductase (EC 1.6.4.5, 1.8.1.9), encoded by WP_072850600.1 or WP_072850771.1.
- trdrd + CTP → trdox + H2O + dCTP in the cytosol. 2'-Deoxyuridine 5'-triphosphate:oxydized-thioredoxin 2'-oxidoreductase (EC 1.17.4.2), encoded by WP_072853844.1.
- UTP + trdrd → H2O + dUTP + trdox in the cytosol. 2'-Deoxyuridine 5'-triphosphate:oxydized-thioredoxin 2'-oxidoreductase (EC 1.17.4.2), encoded by WP_072853844.1.
- H2O + dUTP → PPi + 2 H+ + dUMP in the cytosol. dUTP nucleotidohydrolase (EC 3.6.1.19, 3.6.1.23), encoded by WP_072850124.1.
- H2O + dUMP → Phosphate + Deoxyuridine in the cytosol. 2'-Deoxyuridine 5'-monophosphate phosphohydrolase (EC 3.1.3.5), encoded by WP_072854888.1.
- 5-10-Methylenetetrahydrofolate + dUMP → dTMP + Dihydrofolate in the cytosol. 5,10-Methylenetetrahydrofolate:dUMP C-methyltransferase (EC 2.1.1.45), encoded by WP_072849074.1.
- dTMP + H2O → Phosphate + Thymidine in the cytosol. Thymidylate 5'-phosphohydrolase (EC 3.1.3.35, 3.1.3.5), encoded by WP_072854888.1.
- ATP + H+ + dTMP → ADP + dTDP in the cytosol. ATP:dTMP phosphotransferase (EC 2.7.4.12, 2.7.4.13, 2.7.4.9), no gene assigned.
- UDP + trdrd → H2O + dUDP + trdox in the cytosol. 2'-Deoxyuridine 5'-diphosphate:oxidized-thioredoxin 2'-oxidoreductase (EC 1.17.4.1), encoded by WP_072852268.1 or WP_072852266.1.
- ATP + CDP → ADP + CTP in the cytosol. ATP:CDP phosphotransferase (EC 2.7.4.6), no gene assigned.
- H2O + CTP → PPi + CMP + 2 H+ in the cytosol. CTP diphosphohydrolase (diphosphate-forming) (EC 3.6.1.-, 3.6.1.65, 3.6.1.8), encoded by WP_103711063.1.
- H2O + dCMP → Deoxycytidine + Phosphate in the cytosol. 2'-Deoxycytidine 5'-monophosphate phosphohydrolase (EC 3.1.3.-, 3.1.3.5), encoded by WP_072854888.1.
- H2O + H+ + Deoxycytidine → Deoxyuridine + NH3 in the cytosol. Deoxycytidine aminohydrolase (EC 3.5.4.14, 3.5.4.5), encoded by WP_072849317.1 or WP_072854164.1.
- H2O + H+ + dCMP → dUMP + NH3 in the cytosol. dCMP aminohydrolase (EC 3.5.4.12), encoded by WP_072851669.1.
- S-Dihydroorotate + H2O ⇌ N-Carbamoyl-L-aspartate + H+ in the cytosol. (S)-Dihydroorotate amidohydrolase (EC 3.5.2.3), encoded by WP_072854232.1.
- H2O + CMP → Phosphate + Cytidine in the cytosol. Cytidine-5'-monophosphate phosphohydrolase (EC 3.1.3.5, 3.1.3.91), encoded by WP_072854888.1.
- H2O + H+ + Cytidine → NH3 + Uridine in the cytosol. Cytidine aminohydrolase (EC 3.5.4.5), encoded by WP_072849317.1 or WP_072854164.1.
- 5-Methylcytosine + H2O + H+ → NH3 + Thymine in the cytosol. 5-Methylcytosine aminohydrolase (EC 3.5.4.1), encoded by WP_207650967.1.
- UppppU + H2O → UTP + H+ + UMP in the cytosol. P1,P4-bis(5'-uridyl)-tetraphosphate uridylohydrolase (EC 3.6.1.17), encoded by WP_072850717.1.
- H2O + UTP → PPi + 2 H+ + UMP in the cytosol. Uridine triphosphate pyrophosphohydrolase (EC 3.6.1.19, 3.6.1.8), encoded by WP_103711063.1.
- H2O + ATP + L-Glutamine + UTP → ADP + Phosphate + L-Glutamate + CTP + 2 H+ in the cytosol. UTP:L-glutamine amido-ligase (ADP-forming) (EC 6.3.4.2), encoded by WP_072854099.1.
- ATP + NH3 + UTP → ADP + Phosphate + CTP + 2 H+ in the cytosol. UTP:ammonia ligase(ADP-forming) (EC 6.3.4.2), encoded by WP_072854099.1.
- H2O + 2 ATP + L-Glutamine + H2CO3 → 2 ADP + Phosphate + L-Glutamate + 2 H+ + Carbamoylphosphate in the cytosol. hydrogen-carbonate:L-glutamine amido-ligase (ADP-forming, carbamate-phosphorylating) (EC 6.3.5.5), encoded by (WP_072848317.1 or WP_072851368.1) and WP_072848745.1.
- L-Aspartate + Carbamoylphosphate → Phosphate + H+ + N-Carbamoyl-L-aspartate in the cytosol. Carbamoyl-phosphate:L-aspartate carbamoyltransferase (EC 2.1.3.2), encoded by WP_072854936.1 or WP_072854937.1.
- NAD + S-Dihydroorotate ⇌ NADH + H+ + Orotate in the cytosol. (S)-dihydroorotate:NAD+ oxidoreductase (EC 1.3.1.14, 1.3.3.2), encoded by WP_072854235.1 or WP_072854234.1.
- Orotate + PRPP → PPi + H+ + Orotidylic acid in the cytosol. Orotidine-5'-phosphate:diphosphate phospho-alpha-D-ribosyl-transferase (EC 2.4.2.10), encoded by WP_072854236.1.
- Orotidylic acid + H+ → UMP + CO2 in the cytosol. orotidine-5'-phosphate carboxy-lyase (UMP-forming) (EC 4.1.1.23), encoded by WP_072854233.1.
- Hydrouracil + H2O → 3-Ureidopropanoate + H+ in the cytosol. 5,6-Dihydrouracil amidohydrolase (EC 3.5.2.2), encoded by WP_072848601.1.
- Dihydrothymine + H2O → 3-Ureidoisobutyrate + H+ in the cytosol. 5,6-Dihydrothymine amidohydrolase (EC 3.5.2.2), encoded by WP_072848601.1.
- ATP + UDP → ADP + UTP in the cytosol. ATP:UDP phosphotransferase (EC 2.7.4.6), no gene assigned.

Subsystem: Pyrimidine metabolism